One subsystem of v4.1.2 (Halion1/dFBA-Y.lipo), a genome-scale metabolic model of Yarrowia lipolytica: 19 reactions and 15 genes.

reaction | equation | compartment | EC | gene rule | PMID
D-fructose 1-phosphate D-glyceraldehyde-3-phosphate-lyase | D-fructose 1-phosphate <=> D-glyceraldehyde + dihydroxyacetone phosphate | cytoplasm | 4.1.2.13 | YALI0E26004g | -
fructose-bisphosphate aldolase | D-fructose 1,6-bisphosphate <=> dihydroxyacetone phosphate + glyceraldehyde 3-phosphate | cytoplasm | 4.1.2.13 | YALI0E26004g | 8435847
sedoheptulose 1,7-bisphosphate D-glyceraldehyde-3-phosphate-lyase | sedoheptulose 1,7-bisphosphate <=> D-erythrose 4-phosphate + dihydroxyacetone phosphate | cytoplasm | 4.1.2.13 | YALI0E26004g | -
triose-phosphate isomerase | dihydroxyacetone phosphate <=> glyceraldehyde 3-phosphate | cytoplasm | 5.3.1.1 | YALI0F05214g | 6759603
D-sorbitol dehydrogenase (D-fructose producing) | D-glucitol + NAD => D-fructose + H+ + NADH | cytoplasm | 1.1.1.14 | YALI0E12463g | -
hexokinase (D-fructose:ATP) | ATP + D-fructose => ADP + D-fructose 6-phosphate + H+ | cytoplasm | 2.7.1.1 | YALI0B22308g | -
6-phosphofructo-2-kinase | ATP + D-fructose 6-phosphate => ADP + beta-D-fructose 2,6-bisphosphate + H+ | cytoplasm | 2.7.1.105 | YALI0F27885g | -
fructose-2,6-bisphosphate 2-phosphatase | beta-D-fructose 2,6-bisphosphate + H2O => D-fructose 6-phosphate + phosphate | cytoplasm | 3.1.3.46 | YALI0E17633g | -
mannose-6-phosphate isomerase | D-mannose 6-phosphate <=> D-fructose 6-phosphate | cytoplasm | 5.3.1.8 | YALI0B18348g | -
phosphofructokinase | ATP + D-fructose 6-phosphate => ADP + D-fructose 1,6-bisphosphate + H+ | cytoplasm | 2.7.1.11 | YALI0D16357g and YALI0D16357g | 3007939
fructose-bisphosphatase | D-fructose 1,6-bisphosphate + H2O => D-fructose 6-phosphate + phosphate | cytoplasm | 3.1.3.11 | YALI0A15972g | -
mannitol dehydrogenase | NADP(+) + D-mannitol <=> D-fructose + H+ + NADPH | cytoplasm | 1.1.1.138 | YALI0B16192g | -
dihydroxyacetone kinase | ATP + glycerone => ADP + dihydroxyacetone phosphate + H+ | cytoplasm | 2.7.1.28, 2.7.1.29 | YALI0E20691g or YALI0F09273g | -
hexokinase (D-glucose:ATP) | ATP + D-glucose => ADP + D-glucose 6-phosphate + H+ | cytoplasm | 2.7.1.1, 2.7.1.2 | YALI0B22308g or YALI0E15488g | 6394965
hexokinase (D-mannose:ATP) | ATP + D-mannose => ADP + D-mannose 6-phosphate + H+ | cytoplasm | 2.7.1.1 | YALI0B22308g | -
phosphomannomutase | D-mannose 1-phosphate <=> D-mannose 6-phosphate | cytoplasm | 5.4.2.8 | YALI0D13112g | -
L-sorbitol dehydrogenase (L-sorbose-producing) | L-glucitol + NAD => H+ + L-sorbose + NADH | cytoplasm | 1.1.1.14 | YALI0E12463g | -
mannose-1-phosphate guanylyltransferase | D-mannose 1-phosphate + GTP + H+ => diphosphate + GDP-alpha-D-mannose | cytoplasm | 2.7.7.13 | YALI0C06490g | -
phosphofructokinase (s7p) | ATP + sedoheptulose 7-phosphate => ADP + H+ + sedoheptulose 1,7-bisphosphate | cytoplasm | 2.7.1.11 | YALI0D16357g and YALI0D16357g | -

Genes: YALI0F27885g, YALI0E26004g, YALI0E12463g, YALI0E20691g, YALI0F09273g, YALI0E17633g, YALI0A15972g, YALI0B22308g, YALI0E15488g, YALI0C06490g, YALI0B18348g, YALI0D16357g, YALI0D13112g, YALI0F05214g, YALI0B16192g

Subsystem: Fructose and mannose metabolism